Gut microbiome atlas model msp_0388: genome-scale metabolic model of Faecalibacterium prausnitzii 3 (metagenomic species pangenome msp_0388)
An automatically built model of a metagenomic species pangenome from the Human Gut Microbiome Atlas. It has no gene rules.

The model has 1496 reactions, 1436 metabolites and 0 genes. Metabolites by compartment: cytosol 1295, boundary 140, extracellularC 1.
The model file names no subsystems; reactions are grouped by the subsystem or pathway that their identifiers have in BiGG, VMH, KEGG or MetaCyc, so a group may be only a fragment of its pathway.

Subsystems (reactions, genes):
- Reactions with no subsystem: 431, 0
- Transport: 152, 0
- Exchange and demand reactions: 131, 0
- Purine metabolism: 63, 0
- Pyrimidine metabolism: 51, 0
- Fatty acid biosynthesis: 41, 0
- Porphyrin and chlorophyll metabolism: 38, 0
- Cysteine and methionine metabolism: 29, 0
- Amino sugar and nucleotide sugar metabolism: 19, 0
- Glycolysis / Gluconeogenesis: 18, 0
- Aminoacyl-tRNA biosynthesis: 18, 0
- Arginine and proline metabolism: 17, 0
- Terpenoid backbone biosynthesis: 16, 0
- Starch and sucrose metabolism: 15, 0
- Nicotinate and nicotinamide metabolism: 15, 0
- Glycine, serine and threonine metabolism: 15, 0
- Pentose and glucuronate interconversions: 15, 0
- Lysine biosynthesis: 15, 0
- Phenylalanine, tyrosine and tryptophan biosynthesis: 15, 0
- Pentose phosphate pathway: 15, 0
- Galactose metabolism: 14, 0
- Alanine, aspartate and glutamate metabolism: 13, 0
- Pantothenate and CoA biosynthesis: 12, 0
- Pyruvate metabolism: 12, 0
- Valine, leucine and isoleucine biosynthesis: 12, 0
- Glycerolipid metabolism: 11, 0
- One carbon pool by folate: 11, 0
- Drug metabolism - other enzymes: 11, 0
- Thiamine metabolism: 10, 0
- Histidine metabolism: 10, 0
- Propanoate metabolism: 9, 0
- Glyoxylate and dicarboxylate metabolism: 9, 0
- Peptidoglycan biosynthesis: 9, 0
- Glycerophospholipid metabolism: 8, 0
- Carotenoid biosynthesis: 8, 0
- Vitamin B6 metabolism: 7, 0
- Streptomycin biosynthesis: 7, 0
- Fructose and mannose metabolism: 7, 0
- Butanoate metabolism: 7, 0
- Fatty Acid Degradation: 6, 0
- Citrate cycle (TCA cycle): 6, 0
- Ubiquinone and other terpenoid-quinone biosynthesis: 6, 0
- Methane metabolism: 6, 0
- Valine, leucine and isoleucine degradation: 6, 0
- Steroid hormone biosynthesis: 6, 0
- Riboflavin metabolism: 5, 0
- Glutathione metabolism: 5, 0
- Folate biosynthesis: 5, 0
- Nitrogen metabolism: 4, 0
- Sulfur metabolism: 4, 0
- Tryptophan metabolism: 4, 0
- Phenylalanine metabolism: 4, 0
- Benzoate degradation: 4, 0
- Primary bile acid biosynthesis: 4, 0
- Ascorbate and aldarate metabolism: 4, 0
- Lipopolysaccharide biosynthesis: 4, 0
- Selenocompound metabolism: 4, 0
- Taurine and hypotaurine metabolism: 3, 0
- D-Glutamine and D-glutamate metabolism: 3, 0
- D-Alanine metabolism: 3, 0
- Sphingolipid metabolism: 3, 0
- Lipoic acid metabolism: 3, 0
- alpha-Linolenic acid metabolism: 3, 0
- Nitrotoluene degradation: 3, 0
- Synthesis and degradation of ketone bodies: 2, 0
- Lysine degradation: 2, 0
- Carbon fixation in photosynthetic organisms: 2, 0
- Biotin metabolism: 2, 0
- Tyrosine metabolism: 2, 0
- Inositol phosphate metabolism: 2, 0
- L-idonate degradation: 2, 0
- Cyanoamino acid metabolism: 2, 0
- Aminobenzoate degradation: 2, 0
- Butirosin and neomycin biosynthesis: 2, 0
- Naphthalene degradation: 2, 0
- superpathway of fatty acid biosynthesis II (plant): 2, 0
- Chloroalkane and chloroalkene degradation: 2, 0
- (aminomethyl)phosphonate degradation: 1, 0
- superoxide radicals degradation: 1, 0
- glucose and glucose-1-phosphate degradation: 1, 0
- Carbon fixation pathways in prokaryotes: 1, 0
- S-methyl-5-thio-alpha-D-ribose 1-phosphate degradation II: 1, 0
- pentose phosphate pathway (oxidative branch) I: 1, 0
- beta-alanine biosynthesis II: 1, 0
- Fatty acid elongation: 1, 0
- superpathway of (Kdo)2-lipid A biosynthesis: 1, 0
- succinoglycan biosynthesis: 1, 0
- sedoheptulose bisphosphate bypass: 1, 0
- L-lysine biosynthesis I: 1, 0
- C5-Branched dibasic acid metabolism: 1, 0
- beta-Alanine metabolism: 1, 0
- methylglyoxal degradation VI: 1, 0
- superpathway of seleno-compound metabolism: 1, 0
- Caprolactam degradation: 1, 0
- D-Arginine and D-ornithine metabolism: 1, 0
- lactose degradation II: 1, 0
- Phenylpropanoid biosynthesis: 1, 0
- Chlorocyclohexane and chlorobenzene degradation: 1, 0
- poly(ribitol phosphate) wall teichoic acid biosynthesis I (B. subtilis): 1, 0
- acetyl-CoA fermentation to butanoate II: 1, 0
- Biosynthesis of ansamycins: 1, 0
- Biosynthesis of vancomycin group antibiotics: 1, 0
- Metabolism of xenobiotics by cytochrome P450: 1, 0
- colanic acid building blocks biosynthesis: 1, 0
- long-chain fatty acid activation: 1, 0
- S-adenosyl-L-methionine cycle I: 1, 0
- Ether lipid metabolism: 1, 0
- Penicillin and cephalosporin biosynthesis: 1, 0
- UREA CYCLE: 1, 0
- vancomycin resistance I: 1, 0
- Biosynthesis of unsaturated fatty acids: 1, 0
- enterobacterial common antigen biosynthesis: 1, 0
- superpathway of branched chain amino acid biosynthesis: 1, 0
- spermine and spermidine degradation I: 1, 0
- superpathway of phospholipid biosynthesis I (bacteria): 1, 0
- Flavone and flavonol biosynthesis: 1, 0
- Phosphonate and phosphinate metabolism: 1, 0
- sulfide oxidation III (persulfide dioxygenase): 1, 0
- ketogluconate metabolism: 1, 0
- Limonene and pinene degradation: 1, 0
- Polyketide sugar unit biosynthesis: 1, 0
- ATP biosynthesis: 1, 0
- L-leucine degradation I: 1, 0

Biomass reaction Biomass_Bacteria: 54.613 H2O + 59.98 ATP + 0.001787 NAD + 4.5e-05 NADH + 0.000335 NADPH + 0.000112 NADP + 0.000168 CoA + 0.01128 NH3 + 0.000223 FAD + 0.000223 Pyridoxal phosphate + 0.000223 S-Adenosyl-L-methionine + 0.000279 Acetyl-CoA + 0.2557 L-Glutamate + 0.000223 Heme + 0.003008 Mn2+ + 0.5953 Glycine + 0.003008 Zn2+ + 0.4991 L-Alanine + 0.2091 GTP + 0.3334 L-Lysine + 0.2342 L-Aspartate + 0.000223 GSH + 0.00376 Sulfate + 0.2874 L-Arginine + 0.1298 CTP + 0.2557 L-Glutamine + 0.2097 L-Serine + 0.000223 TPP + 0.003008 Cu2+ + 0.1493 L-Methionine + 0.1401 UTP + 0.004512 Ca2+ + 0.05523 L-Tryptophan + 0.18 L-Phenylalanine + 0.134 L-Tyrosine + 3.1e-05 Malonyl-CoA + 9.8e-05 Succinyl-CoA + 0.08899 L-Cysteine + 0.000223 Tetrahydrofolate + 0.004512 Cl- + 0.4378 L-Leucine + 0.02481 dATP + 0.03327 Putrescine + 0.0921 L-Histidine + 0.000223 5-10-Methylenetetrahydrofolate + 0.2148 L-Proline + 0.2342 L-Asparagine + 0.003008 Co2+ + 0.4119 L-Valine + 0.2465 L-Threonine + 0.000223 10-Formyltetrahydrofolate + 0.000223 Chorismate + 0.000223 Riboflavin + 0.02561 dGTP + 0.007519 Mg + 0.006744 Spermidine + 0.2823 L-Isoleucine + 0.000223 5-Methyltetrahydrofolate + 0.02561 dCTP + 0.02481 TTP + 0.000223 Siroheme + 5.5e-05 Bactoprenyl diphosphate + 0.006767 Fe2+ + 0.006767 fe3 + 0.001345 two linked disacharide tripeptide murein units (uncrosslinked, middle of chain) + 0.000605 two disacharide linked murein units, tripeptide crosslinked tetrapeptide (A2pm->D-ala) (middle of chain) + 0.005381 two linked disacharide tetrapeptide murein units (uncrosslinked, middle of chain) + 0.005448 two disacharide linked murein units, tetrapeptide corsslinked tetrapeptide (A2pm->D-ala) (middle of chain) + 0.000673 three disacharide linked murein units (tetrapeptide crosslinked tetrapeptide (A2pm->D-ala) & tetrapeptide corsslinked tetrapeptide (A2pm->D-ala)) (middle of chain) => 59.81 ADP + 58.8062 Phosphate + 0.7498 PPi + 59.81 H+ + Biomass